PlantCoreMetabolism v1.3.0 (NAMlab/PlantEd): pentosephosphatepathway(non-oxidativebranch), Rubiscoshunt, pentosephosphatepathway(partial), formaldehydeassimilationIII(dihydroxyacetonecycle), Calvin-Benson-Basshamcycle
Organism: an organism or community that the file does not name
12 reactions.

1. RIBULP3EPIM-RXN:ribulose phosphate 3-epimerase (RIBULP3EPIM_RXN_p_root), EC 5.1.3.1
   RIBULOSE-5P <=> XYLULOSE-5-PHOSPHATE  (plastid)

2. 1TRANSKETO-RXN:Transketolase (1TRANSKETO_RXN_p_root), EC 2.2.1.1
   GAP + D-SEDOHEPTULOSE-7-P <=> XYLULOSE-5-PHOSPHATE + RIBOSE_5P  (plastid)

3. 2TRANSKETO-RXN:Transketolase (2TRANSKETO_RXN_p_root), EC 2.2.1.1
   XYLULOSE-5-PHOSPHATE + ERYTHROSE-4P <=> FRUCTOSE-6P + GAP  (plastid)

4. RIBULP3EPIM-RXN:ribulose phosphate 3-epimerase (RIBULP3EPIM_RXN_c_root), EC 5.1.3.1
   RIBULOSE-5P <=> XYLULOSE-5-PHOSPHATE  (cytoplasm)

5. RIBULP3EPIM-RXN:ribulose phosphate 3-epimerase (RIBULP3EPIM_RXN_p_stem), EC 5.1.3.1
   RIBULOSE-5P <=> XYLULOSE-5-PHOSPHATE  (plastid)

6. 1TRANSKETO-RXN:Transketolase (1TRANSKETO_RXN_p_stem), EC 2.2.1.1
   D-SEDOHEPTULOSE-7-P + GAP <=> XYLULOSE-5-PHOSPHATE + RIBOSE_5P  (plastid)

7. 2TRANSKETO-RXN:Transketolase (2TRANSKETO_RXN_p_stem), EC 2.2.1.1
   XYLULOSE-5-PHOSPHATE + ERYTHROSE-4P <=> FRUCTOSE-6P + GAP  (plastid)

8. RIBULP3EPIM-RXN:ribulose phosphate 3-epimerase (RIBULP3EPIM_RXN_c_stem), EC 5.1.3.1
   RIBULOSE-5P <=> XYLULOSE-5-PHOSPHATE  (cytoplasm)

9. RIBULP3EPIM-RXN:ribulose phosphate 3-epimerase (RIBULP3EPIM_RXN_p_leaf), EC 5.1.3.1
   RIBULOSE-5P <=> XYLULOSE-5-PHOSPHATE  (plastid)

10. 1TRANSKETO-RXN:Transketolase (1TRANSKETO_RXN_p_leaf), EC 2.2.1.1
   D-SEDOHEPTULOSE-7-P + GAP <=> XYLULOSE-5-PHOSPHATE + RIBOSE_5P  (plastid)

11. 2TRANSKETO-RXN:Transketolase (2TRANSKETO_RXN_p_leaf), EC 2.2.1.1
   XYLULOSE-5-PHOSPHATE + ERYTHROSE-4P <=> FRUCTOSE-6P + GAP  (plastid)

12. RIBULP3EPIM-RXN:ribulose phosphate 3-epimerase (RIBULP3EPIM_RXN_c_leaf), EC 5.1.3.1
   RIBULOSE-5P <=> XYLULOSE-5-PHOSPHATE  (cytoplasm)